Path2Models BMID000000142416: Folate biosynthesis
Organism: Listeria monocytogenes FSL R2-561
21 reactions and 11 genes.
The model assigns no subsystems; reactions are grouped by the KEGG pathway of their KEGG reaction, so a group may be only a fragment of its pathway. Arrows are two-way because the pipeline did not curate directions.

- H(+) + NADH(2-) + folate <-> dihydrofolate(2-) + NAD(+) in the intracellular. dihydrofolate:NAD+ oxidoreductase (EC 1.5.1.3), encoded by LMKG_00465.
- H(+) + NADH(2-) + dihydrofolate(2-) <-> (6S)-5,6,7,8-tetrahydrofolate + NAD(+) in the intracellular. 5,6,7,8-tetrahydrofolate:NAD+ oxidoreductase (EC 1.5.1.3), encoded by LMKG_00465.
- 2 H(+) + 2 NADH(2-) + folate <-> (6S)-5,6,7,8-tetrahydrofolate + 2 NAD(+) in the intracellular. 5,6,7,8-tetrahydrofolate:NAD+ oxidoreductase (EC 1.5.1.3), encoded by LMKG_00465.
- H(+) + dihydrofolate(2-) + NADPH <-> NADP(+) + (6S)-5,6,7,8-tetrahydrofolate in the intracellular. 5,6,7,8-tetrahydrofolate:NADP+ oxidoreductase (EC 1.5.1.3), encoded by LMKG_00465.
- H(+) + NADPH + folate <-> dihydrofolate(2-) + NADP(+) in the intracellular. dihydrofolate:NADP+ oxidoreductase (EC 1.5.1.3), encoded by LMKG_00465.
- H(+) + dihydrofolate(2-) + ADP + phosphate <-> ATP + L-glutamate + 7,8-dihydropteroate in the intracellular. 7,8-dihydropteroate:L-glutamate ligase (ADP-forming) (EC 6.3.2.12, 6.3.2.17), encoded by LMKG_00658.
- 2-Amino-4-hydroxy-6-hydroxymethyl-7,8-dihydropteridine diphosphate + 4-aminobenzoate <-> diphosphate(3-) + 7,8-dihydropteroate in the intracellular. 2-amino-4-hydroxy-6-hydroxymethyl-7,8-dihydropteridine-diphosphate:4-aminobenzoate 2-amino-4-hydroxydihydropteridine-6-methenyltransferase (EC 2.5.1.15), encoded by LMKG_03127.
- H2O + 7,8-dihydropteroate <-> 4-aminobenzoate + 2-amino-6-(hydroxymethyl)-7,8-dihydropteridin-4-ol in the intracellular. 2-amino-4-hydroxy-6-hydroxymethyl-7,8-dihydropteridine:4-aminobenzoate 2-amino-4-hydroxydihydropteridine-6-methenyltransferase (EC 2.5.1.15), encoded by LMKG_03127.
- H(+) + 2-Amino-4-hydroxy-6-hydroxymethyl-7,8-dihydropteridine diphosphate + AMP <-> ATP + 2-amino-6-(hydroxymethyl)-7,8-dihydropteridin-4-ol in the intracellular. ATP:2-amino-4-hydroxy-6-hydroxymethyl-7,8-dihydropteridine 6'-pyrophosphotransferase (EC 2.7.6.3), encoded by LMKG_03125.
- 7,8-dihydroneopterin <-> glycolaldehyde + 2-amino-6-(hydroxymethyl)-7,8-dihydropteridin-4-ol in the intracellular. 2-amino-4-hydroxy-6-(D-erythro-1,2,3-trihydroxypropyl)-7,8-dihydropteridine glycolaldehyde-lyase (EC 4.1.2.25), encoded by LMKG_03126.
- H(+) + pyruvate + 4-aminobenzoate <-> 4-amino-4-deoxychorismate(1-) in the intracellular. 4-amino-4-deoxychorismate pyruvate-lyase (EC 4.1.3.38), encoded by LMKG_02088.
- chorismate(2-) + L-glutamine zwitterion <-> 4-amino-4-deoxychorismate(1-) + L-glutamate in the intracellular. chorismate:L-glutamine aminotransferase (EC 2.6.1.85), encoded by LMKG_02088.
- Tetrahydrofolyl-[Glu](n) + ATP + L-glutamate <-> Tetrahydrofolyl-[Glu](n) + ADP + phosphate in the intracellular. Tetrahydrofolyl-[Glu](n):L-glutamate gamma-ligase (ADP-forming) (EC 6.3.2.17), encoded by LMKG_00658.
- ATP + (6S)-5,6,7,8-tetrahydrofolate + L-glutamate <-> a tetrahydrofolate-glutamate + ADP + phosphate in the intracellular. Tetrahydrofolate:L-glutamate gamma-ligase (ADP-forming) (EC 6.3.2.17), encoded by LMKG_00658.
- H2O + GTP <-> diphosphate(3-) + cyclic pyranopterin monophosphate hydrate in the intracellular. GTP 8,9-lyase (cyclic pyranopterin monophosphate-forming) (EC 4.1.99.18), encoded by LMKG_01876 or LMKG_01877.
- cyclic pyranopterin monophosphate hydrate + 2 a sulfur acceptor <-> Molybdopterin in the intracellular. R09395, encoded by LMKG_01878 or LMKG_01879.
- 2 H(+) + 2 NADPH + folate <-> 2 NADP(+) + (6S)-5,6,7,8-tetrahydrofolate in the intracellular. 5,6,7,8-tetrahydrofolate:NADP+ oxidoreductase (EC 1.5.1.3), encoded by LMKG_00465.
- H(+) + H2O + 7,8-dihydroneopterin 3'-triphosphate(4-) <-> 2,5-Diamino-6-(5'-triphosphoryl-3',4'-trihydroxy-2'-oxopentyl)- amino-4-oxopyrimidine in the intracellular. 2-Amino-4-hydroxy-6-(erythro-1,2,3-trihydroxypropyl) dihydropteridine triphosphate hydrolase (EC 3.5.4.16), encoded by LMKG_00401.
- H(+) + triaminopyrimidine triphosphate <-> 2,5-Diamino-6-(5'-triphosphoryl-3',4'-trihydroxy-2'-oxopentyl)- amino-4-oxopyrimidine in the intracellular. 2,5-Diaminopyrimidine nucleoside triphosphate mutase (EC 3.5.4.16), encoded by LMKG_00401.
- H(+) + H2O + GTP <-> Formamidopyrimidine nucleoside triphosphate in the intracellular. GTP 8,9-hydrolase (EC 3.5.4.16), encoded by LMKG_00401.
- H2O + Formamidopyrimidine nucleoside triphosphate <-> 2 H(+) + formate + triaminopyrimidine triphosphate in the intracellular. formamidopyrimidine nucleoside triphosphate amidohydrolase (EC 3.5.4.16), encoded by LMKG_00401.

Genes: LMKG_00465, LMKG_02088, LMKG_00658, LMKG_03127, LMKG_03125, LMKG_03126, LMKG_00401, LMKG_01876, LMKG_01877, LMKG_01878, LMKG_01879